One subsystem of Oleispira_sp_MAG_03_testmultiplegenomes (TheMEMOLab/SalmonMicrobialGenomeAtlas_SMGA), a genome-scale metabolic model of an organism or community that the file does not name: 18 reactions and 17 genes.

1. Aldehyde Dehydrogenase (Acetaldehyde, NAD), EC 1.2.1.3, 1.2.1.5
   Acetaldehyde + H2O + NAD+ => Acetate + 2 H+ + NADH  (cytosol)
   Genes: Oleispira_sp._MAG_03__testmultiplegenomes.RAST.CDS.2709 or Oleispira_sp._MAG_03__testmultiplegenomes.RAST.CDS.321

2. Acetyl Coenzyme A Synthetase, EC 6.2.1.1
   Acetate + ATP + CoA => Acetyl-CoA + AMP + Diphosphate  (cytosol)
   Genes: Oleispira_sp._MAG_03__testmultiplegenomes.RAST.CDS.2214 or Oleispira_sp._MAG_03__testmultiplegenomes.RAST.CDS.9

3. pyruvate dehydrogenase (dihydrolipoamide) reversible, EC 2.3.1.12, 2.3.1.168
   S-Acetyldihydrolipoamide + CoA <=> Acetyl-CoA + dihydrolipoamide  (cytosol)
   Genes: Oleispira_sp._MAG_03__testmultiplegenomes.RAST.CDS.2102

4. pyruvate dehydrogenase (dihydrolipoamide dehydrogenase)
   dihydrolipoamide + NAD+ => H+ + lipoamide + NADH  (cytosol)
   Genes: Oleispira_sp._MAG_03__testmultiplegenomes.RAST.CDS.3213

5. Aldehyde Dehydrogenase (Acetaldehyde, NADP), EC 1.2.1.-, 1.2.1.4, 1.2.1.5
   Acetaldehyde + H2O + NADP+ => Acetate + 2 H+ + NADPH  (cytosol)
   Genes: Oleispira_sp._MAG_03__testmultiplegenomes.RAST.CDS.1252

6. Enolase, EC 4.2.1.11
   D-Glycerate 2-phosphate <=> H2O + Phosphoenolpyruvate  (cytosol)
   Genes: Oleispira_sp._MAG_03__testmultiplegenomes.RAST.CDS.206

7. Fructose-Bisphosphate Aldolase, EC 4.1.2.13
   D-Fructose 1,6-bisphosphate <=> Dihydroxyacetone phosphate + Glyceraldehyde 3-phosphate  (cytosol)
   Genes: Oleispira_sp._MAG_03__testmultiplegenomes.RAST.CDS.2643

8. Triose-Phosphate Isomerase, EC 5.3.1.1
   Dihydroxyacetone phosphate <=> Glyceraldehyde 3-phosphate  (cytosol)
   Genes: Oleispira_sp._MAG_03__testmultiplegenomes.RAST.CDS.3353

9. Glyceraldehyde-3-Phosphate Dehydrogenase, EC 1.2.1.12, 1.2.1.59
   Glyceraldehyde 3-phosphate + NAD+ + phosphate <=> 3-Phospho-D-glyceroyl phosphate + H+ + NADH  (cytosol)
   Genes: Oleispira_sp._MAG_03__testmultiplegenomes.RAST.CDS.971

10. D-Glyceraldehyde-3-phosphate:NADP+ oxidoreductase(phosphorylating)
   Glyceraldehyde 3-phosphate + NADP+ + phosphate <=> 3-Phospho-D-glyceroyl phosphate + H+ + NADPH  (cytosol)
   Genes: Oleispira_sp._MAG_03__testmultiplegenomes.RAST.CDS.2239

11. Phosphoglycerate Kinase, EC 2.7.2.3
   3-Phospho-D-glycerate + ATP <=> 3-Phospho-D-glyceroyl phosphate + ADP  (cytosol)
   Genes: Oleispira_sp._MAG_03__testmultiplegenomes.RAST.CDS.2645

12. Fructose-Bisphosphatase, EC 3.1.3.11
   D-Fructose 1,6-bisphosphate + H2O => D-Fructose 6-phosphate + phosphate  (cytosol)
   Genes: Oleispira_sp._MAG_03__testmultiplegenomes.RAST.CDS.506

13. beta-D-Glucose 6-phosphate ketol-isomerase, EC 5.3.1.9
   beta-D-glucose 6-phosphate <=> D-Fructose 6-phosphate  (cytosol)
   Genes: Oleispira_sp._MAG_03__testmultiplegenomes.RAST.CDS.1699

14. Glucose-6-Phosphate Isomerase, EC 5.3.1.9
   D-Glucose 6-phosphate <=> D-Fructose 6-phosphate  (cytosol)
   Genes: Oleispira_sp._MAG_03__testmultiplegenomes.RAST.CDS.1699

15. Phosphoglycerate Mutase, EC 5.4.2.1, 5.4.2.11, 5.4.2.12
   D-Glycerate 2-phosphate <=> 3-Phospho-D-glycerate  (cytosol)
   Genes: Oleispira_sp._MAG_03__testmultiplegenomes.RAST.CDS.70

16. Phosphoglucomutase, EC 5.4.2.2, 5.4.2.5, 5.4.2.8
   D-Glucose 1-phosphate <=> D-Glucose 6-phosphate  (cytosol)

17. phosphoenolpyruvate synthase, EC 2.7.9.2
   ATP + H2O + Pyruvate => AMP + 2 H+ + Phosphoenolpyruvate + phosphate  (cytosol)
   Genes: Oleispira_sp._MAG_03__testmultiplegenomes.RAST.CDS.2774

18. D-Glyceraldehyde:NAD+ Oxidoreductase Ec:1.2.1.3
   D-Glyceraldehyde + H2O + NAD+ <=> D-glycerate + 2 H+ + NADH  (cytosol)
   Genes: Oleispira_sp._MAG_03__testmultiplegenomes.RAST.CDS.321 or Oleispira_sp._MAG_03__testmultiplegenomes.RAST.CDS.2709

Subsystem: Glycolysis/gluconeogenesis